One subsystem of Oscillatoria-nigro-viridis (paromita98/RECONSTRUCTION-OF-GENOME-SCALE-METABOLIC-MODEL), a genome-scale metabolic model of an organism or community that the file does not name: 6 reactions and 1 gene.

1. D-Glucono-1,5-lactone lactonohydrolase, EC 3.1.1.17, 3.1.1.18
   H2O + Gluconolactone => H+ + GLCN  (cytosol)
   Genes: NC_019729_1_1735844_1735017
   KEGG R01519; MetaNetX MNXR107037

2. ATP:D-Gluconate 6-phosphotransferase, EC 2.7.1.12
   ATP + GLCN => H+ + ADP + 6-Phospho-D-gluconate  (cytosol)
   KEGG R01737; MetaNetX MNXR100390

3. L-Arabinono-1,5-lactone lactonohydrolase, EC 3.1.1.17, 3.1.1.18
   H2O + L-Arabinono-1,5-lactone => H+ + L-Arabinonate  (cytosol)
   Genes: NC_019729_1_1735844_1735017

4. L-Gulono-1,4-lactone lactonohydrolase, EC 3.1.1.17, 3.1.1.18
   H2O + L-Gulonolactone <=> H+ + Gulonate  (cytosol)
   Genes: NC_019729_1_1735844_1735017
   KEGG R02933; MetaNetX MNXR100250

5. epsilon-Caprolactone lactonohydrolase, EC 3.1.1.17, 3.1.1.18
   H2O + 2-Oxepanone => H+ + 6-Hydroxyhexanoate  (cytosol)
   Genes: NC_019729_1_1735844_1735017
   KEGG R03751; MetaNetX MNXR108397

6. L-Dehydroascorbate lactonohydrolase, EC 3.1.1.17, 3.1.1.18
   H2O + Dehydroascorbate => 2,3-Dioxo-L-gulonate  (cytosol)
   Genes: NC_019729_1_1735844_1735017
   KEGG R04785; MetaNetX MNXR97151

Subsystem: sorbitol biosynthesis II